Benzoate degradation in Nocardia paucivorans NBRC 100373
Subsystem of 1206734.4 (emmamglass/ProbioticsAndWomensHealth), a genome-scale metabolic model of Nocardia paucivorans NBRC 100373. It holds 18 reactions and 58 genes.
The model file names no subsystems; reactions are grouped by the subsystem or pathway that their identifiers have in BiGG, VMH, KEGG or MetaCyc, so a group may be only a fragment of its pathway.
Gene identifiers with a prefix, such as ssan:NX02_14900, appear to be sequence matches in KEGG and can belong to other species.

reaction | equation | compartment | EC | gene rule | PMID
rxn03864 | 2-Hydroxycyclohexane-1-carboxyl-CoA + NAD => 2-Oxocyclohexane-1-carbonyl-CoA + NADH + H+ | cytosol | 1.1.1.- | ssan:NX02_14900 or rpe:RPE_0611 or nca:Noca_4297 or msd:MYSTI_04826 or mgro:FZ046_12305 or srn:A4G23_05459 or psee:FRP1_16425 | -
rxn03871 | H2O + 2-Oxocyclohexane-1-carbonyl-CoA <=> H+ + Pimeloyl-CoA | cytosol | 3.1.2.- | nsn:EXE58_13730 | -
pimeloyl-CoA:NAD+ oxidoreductase | Pimeloyl-CoA + NAD <=> 6-Carboxyhex-2-enoyl-CoA + NADH + H+ | cytosol | 1.3.1.62 | rme:Rmet_5530 | -
4-Carboxymuconolactone carboxy-lyase | 4-Carboxymuconolactone + H+ => CO2 + 3-oxoadipate-enol-lactone | cytosol | 4.1.1.44 | fre:Franean1_2975 or gom:D7316_02384 or rpj:N234_32957 or noa:BKM31_30655 or rbm:TEF_19220 or nod:FOH10_04545 or gsu:GSU1313 or nsl:BOX37_21975 | -
4-Carboxymethylbut-3-en-4-olide enol-lactonohydrolase | 3-oxoadipate-enol-lactone + H2O <=> 3-Oxoadipate + H+ | cytosol | 3.1.1.24 | hah:Halar_2559 or otk:C6570_04000 or palc:A0T30_08510 or sna:Snas_5558 or ccx:COCOR_01416 or nwe:SAMEA3174300_1278 or gob:Gobs_2189 or ncy:NOCYR_0950 or rpj:N234_32957 or pmeg:FNZ07_11035 or pdx:Psed_4125 or hlc:CHINAEXTREME15590 or shz:shn_21655 or aeo:O23A_p1968 or noa:BKM31_30655 or mamo:A6B35_32460 or pdx:Psed_0344 or ltr:EVS81_05270 or mgro:FZ046_14125 or sru:SRU_2682 or mmar:MODMU_5105 or spun:BFF78_20425 | -
4-Hydroxy-4-Methyl-2-Oxoglutarate Pyruvate-Lyase (Pyruvate-Forming) | Parapyruvate <=> 2 Pyruvate | cytosol | 4.1.3.17 | stre:GZL_00903 or beo:BEH_12980 | -
4-Carboxy-4-Hydroxy-2-Oxoadipate Oxaloacetate-Lyase (Pyruvate-Forming) | 4-Carboxy-4-hydroxy-2-oxoadipate <=> Pyruvate + Oxaloacetate | cytosol | 4.1.3.17 | stre:GZL_00903 or beo:BEH_12980 | -
4-oxalocrotonate tautomerase | 2-Hydroxymuconate <=> 4-Oxalocrotonate | cytosol | 5.3.2.-, 5.3.2.6 | stre:GZL_p00205 | -
3-hydroxypimeloyl-CoA:NAD+ oxidoreductase | 3-Hydroxypimelyl-CoA + NAD <=> 3-Ketopimelyl-CoA + NADH + H+ | cytosol | 1.1.1.259 | cbw:RR42_s3042 or nfa:NFA_2860 | -
dicarboxylate 3oxoacyl-coa thiolase (c7:0) | CoA + 3-Ketopimelyl-CoA <=> Glutaryl-CoA + Acetyl-CoA | cytosol | 2.3.1.- | ncy:NOCYR_1609 or noz:DMB37_11495 | -
2-Hydroxymuconate-Semialdehyde Formylhydrolase | 2-Hydroxymuconic semialdehyde + H2O => Formate + H+ + Oxopent-4-enoate | cytosol | 3.7.1.9 | pat:Patl_0074 or hali:BV210_08275 or aeh:Mlg_2456 | -
benzoate 1,2-dioxygenase | NADH + O2 + H+ + Benzoate => cis-1,2-dihydroxybenzoate + NAD | cytosol | 1.14.12.10 | gbi:PG2T_12125 | -
rxn03898 | NADPH + O2 + H+ + Benzoate => NADP + cis-1,2-dihydroxybenzoate | cytosol | 1.14.12.10 | gbi:PG2T_12125 | -
(S)-3-Hydroxybutanoyl-CoA:NADP+ oxidoreductase | NADPH + H+ + Acetoacetyl-CoA <=> NADP + (S)-3-Hydroxybutyryl-CoA | cytosol | 1.1.1.157 | nbr:O3I_022790 or nca:Noca_4294 or nod:FOH10_34035 or nfa:NFA_38400 | -
2,3-Dihydroxybenzoate carboxy-lyase | 2,3-Dihydroxybenzoate + H+ => Catechol + CO2 | cytosol | 4.1.1.46 | reh:H16_B0810 or mhib:MHIB_00620 | -
2-Hydroxy-4-oxobutane-1,2,4-tricarboxylate 2,3-hydro-lyase | 4-Carboxy-4-hydroxy-2-oxoadipate <=> 4-Oxalomesaconate + H2O | cytosol | 4.2.1.83 | cmag:CBW24_02300 or paut:Pdca_48080 | -
rxn03896 | Hexahydrobenzoic acid + ATP + CoA => Cyclohexane-1-carboxyl-CoA + PPi + AMP + H+ | cytosol | 6.2.1.- | nsn:EXE58_13745 | -
2-Pyrone-4,6-dicarboxylate lactonohydrolase | 2-Pyrone-4,6-dicarboxylate + H2O <=> 4-Carboxy-2-hydroxyhexa-2,4-dienedioate + H+ | cytosol | 3.1.1.57 | nax:HC341_04190 | -

Genes: ssan:NX02_14900, rpe:RPE_0611, nca:Noca_4297, msd:MYSTI_04826, mgro:FZ046_12305, srn:A4G23_05459, psee:FRP1_16425, hah:Halar_2559, otk:C6570_04000, palc:A0T30_08510, sna:Snas_5558, ccx:COCOR_01416, nwe:SAMEA3174300_1278, gob:Gobs_2189, ncy:NOCYR_0950, rpj:N234_32957, pmeg:FNZ07_11035, pdx:Psed_4125, hlc:CHINAEXTREME15590, shz:shn_21655, aeo:O23A_p1968, noa:BKM31_30655, mamo:A6B35_32460, pdx:Psed_0344, ltr:EVS81_05270, mgro:FZ046_14125, sru:SRU_2682, mmar:MODMU_5105, spun:BFF78_20425, fre:Franean1_2975, gom:D7316_02384, rbm:TEF_19220, nod:FOH10_04545, gsu:GSU1313, nsl:BOX37_21975, stre:GZL_00903, beo:BEH_12980, stre:GZL_p00205, cbw:RR42_s3042, nfa:NFA_2860, pat:Patl_0074, hali:BV210_08275, aeh:Mlg_2456, gbi:PG2T_12125, nbr:O3I_022790, nca:Noca_4294, nod:FOH10_34035, nfa:NFA_38400, reh:H16_B0810, mhib:MHIB_00620, rme:Rmet_5530, cmag:CBW24_02300, paut:Pdca_48080, nsn:EXE58_13730, ncy:NOCYR_1609, noz:DMB37_11495, nsn:EXE58_13745, nax:HC341_04190